One subsystem of AGORA2 Escherichia coli O121 H19 str MT 2, a genome-scale metabolic model of Escherichia coli O121 H19 str MT 2, version 2.01: 15 reactions and 16 genes.

1. 5aizc decarboxylase, EC 4.1.1.21
   5-amino-1-(5-phospho-D-ribosyl)imidazole-4-carboxylate + H+ → 5-amino-1-(5-phospho-D-ribosyl)imidazole + CO2  (cytosol)
   Genes: (KES_RS0114890 and KES_RS0114895) or KES_RS0114890 or KES_RS0114895

2. Adenosine Deaminase, EC 3.5.4.4
   Adenosine + H2O + H+ → Inosine + Ammonium  (cytosol)
   Genes: KES_RS0102650

3. Purine-Nucleoside Phosphorylase (Inosine), EC 2.4.2.1, 2.4.2.15
   Inosine + phosphate ⇌ Hypoxanthine + alpha-D-Ribose 1-phosphate  (cytosol)
   Genes: KES_RS0107310

4. Purine-Nucleoside Phosphorylase (Deoxyinosine), EC 2.4.2.1, 2.4.2.4
   Deoxyinosine + phosphate ⇌ 2-Deoxy-D-ribose 1-phosphate + Hypoxanthine  (cytosol)
   Genes: KES_RS0107310

5. Purine-Nucleoside Phosphorylase (Deoxyadenosine), EC 2.4.2.1
   2-deoxyadenosine + phosphate ⇌ 2-Deoxy-D-ribose 1-phosphate + Adenine  (cytosol)
   Genes: KES_RS0107310

6. Purine-Nucleoside Phosphorylase (Deoxyguanosine), EC 2.4.2.1, 2.4.2.4
   Deoxyguanosine + phosphate ⇌ 2-Deoxy-D-ribose 1-phosphate + Guanine  (cytosol)
   Genes: KES_RS0107310

7. Guanine Deaminase, EC 3.5.4.3
   Guanine + H2O + H+ → Ammonium + Xanthine  (cytosol)
   Genes: KES_RS0112395

8. Xanthine phosphoribosyltransferase, reversible, EC 2.4.2.22, 2.4.2.8
   Diphosphate + Xanthosine 5-phosphate ⇌ 5-Phospho-alpha-D-ribose 1-diphosphate + Xanthine  (cytosol)
   Genes: KES_RS0106615 or KES_RS0111030

9. Xanthine:NAD+ Oxidoreductase, EC 1.17.1.4
   H2O + NAD+ + Xanthine → H+ + NADH + Urate  (cytosol)
   Genes: KES_RS0111080 or (KES_RS0112310 and KES_RS0112320 and KES_RS0112315)

10. Purine-Nucleoside Phosphorylase (Guanosine), EC 2.4.2.1, 2.4.2.15
   Guanosine + phosphate ⇌ Guanine + alpha-D-Ribose 1-phosphate  (cytosol)
   Genes: KES_RS0107310

11. adenosine hydrolase, EC 3.2.2.8
   Adenosine + H2O → Adenine + D-ribose  (cytosol)
   Genes: KES_RS0107070 or KES_RS0105840

12. allantoinase, EC 3.5.2.5
   Allantoin + H2O → allantoate + H+  (cytosol)
   Genes: KES_RS0114840

13. 5-Nucleotidase (IMP), EC 3.1.3.5, 3.1.3.99
   H2O + IMP → Inosine + phosphate  (cytosol)
   Genes: KES_RS0101440

14. ureidoglycolate dehydrogenase, EC 1.1.1.154
   NAD+ + (-)-Ureidoglycolate → H+ + NADH + Oxalureate  (cytosol)
   Genes: KES_RS0114865

15. (S)-urdglyc[c]:nad[c]P+ oxidoreductase, EC 1.1.1.154
   NADP+ + (-)-Ureidoglycolate ⇌ H+ + NADPH + Oxalureate  (cytosol)
   Genes: KES_RS0114865

Genes: KES_RS0114890, KES_RS0114895, KES_RS0102650, KES_RS0107070, KES_RS0105840, KES_RS0114840, KES_RS0112395, KES_RS0101440, KES_RS0107310, KES_RS0114865, KES_RS0106615, KES_RS0111030, KES_RS0111080, KES_RS0112310, KES_RS0112320, KES_RS0112315

Subsystem: Purine catabolism